A KEGG organism pathway
Organism: Virgibacillus sp. MSP4-1 (Prokaryotes > Bacteria > Bacilli > Virgibacillus)
Derived from the reference map by orthology, which does not show that the pathway is active here.

Reaction sequence 1 (genes listed for only part of it)
1. Malonyl-[acyl-carrier protein] => Malonyl-[acp] methyl ester. Reaction R09543. No gene is listed for this step.
2. Malonyl-[acp] methyl ester => 3-Ketoglutaryl-[acp] methyl ester. Malonyl-[acp] methyl ester + Malonyl-[acyl-carrier protein] <=> 3-Ketoglutaryl-[acp] methyl ester + CO2 + Acyl-carrier protein (R10115, EC 2.3.1.179). Catalysed by 3-oxoacyl-[acyl-carrier-protein] synthase II: fabF (GWK91_01325).
3. 3-Ketoglutaryl-[acp] methyl ester => 3-Hydroxyglutaryl-[acp] methyl ester. 3-Ketoglutaryl-[acp] methyl ester + NADPH + H+ <=> 3-Hydroxyglutaryl-[acp] methyl ester + NADP+ (R10116, EC 1.1.1.100). Catalysed by 3-oxoacyl-[acyl-carrier protein] reductase: fabG (GWK91_04315), GWK91_04810, GWK91_05480, GWK91_06960, GWK91_08670, GWK91_10450, GWK91_15690.
4. 3-Hydroxyglutaryl-[acp] methyl ester => Enoylglutaryl-[acp] methyl ester. 3-Hydroxyglutaryl-[acp] methyl ester <=> Enoylglutaryl-[acp] methyl ester + H2O (R10117, EC 4.2.1.59). Catalysed by 3-hydroxyacyl-[acyl-carrier-protein] dehydratase: fabZ (GWK91_11450).
5. Enoylglutaryl-[acp] methyl ester => Glutaryl-[acp] methyl ester. Enoylglutaryl-[acp] methyl ester + NADPH + H+ <=> Glutaryl-[acp] methyl ester + NADP+ (R10118, EC 1.3.1.10). Catalysed by enoyl-[acyl-carrier protein] reductase I: fabI (GWK91_05105).
6. Glutaryl-[acp] methyl ester => 3-Ketopimeloyl-[acp] methyl ester. Glutaryl-[acp] methyl ester + Malonyl-[acyl-carrier protein] <=> 3-Ketopimeloyl-[acp] methyl ester + CO2 + Acyl-carrier protein (R10119, EC 2.3.1.179). Catalysed by 3-oxoacyl-[acyl-carrier-protein] synthase II: fabF.
7. 3-Ketopimeloyl-[acp] methyl ester => 3-Hydroxypimeloyl-[acp] methyl ester. 3-Ketopimeloyl-[acp] methyl ester + NADPH + H+ <=> 3-Hydroxypimeloyl-[acp] methyl ester + NADP+ (R10120, EC 1.1.1.100). Catalysed by 3-oxoacyl-[acyl-carrier protein] reductase: fabG, GWK91_04810, GWK91_05480, GWK91_06960, GWK91_08670, GWK91_10450, GWK91_15690.
8. 3-Hydroxypimeloyl-[acp] methyl ester => Enoylpimeloyl-[acp] methyl ester. 3-Hydroxypimeloyl-[acp] methyl ester <=> Enoylpimeloyl-[acp] methyl ester + H2O (R10121, EC 4.2.1.59). Catalysed by 3-hydroxyacyl-[acyl-carrier-protein] dehydratase: fabZ.
9. Enoylpimeloyl-[acp] methyl ester => Pimeloyl-[acyl-carrier protein] methyl ester. Enoylpimeloyl-[acp] methyl ester + NADPH + H+ <=> Pimeloyl-[acyl-carrier protein] methyl ester + NADP+ (R10122, EC 1.3.1.10). Catalysed by enoyl-[acyl-carrier protein] reductase I: fabI.
10. Pimeloyl-[acyl-carrier protein] methyl ester => Pimeloyl-[acyl-carrier protein]. Reaction R09725. No gene is listed for this step.

Further reactions
* Biotin => Biotinyl-5'-AMP. ATP + Biotin <=> Diphosphate + Biotinyl-5'-AMP (R01074, EC 6.3.4.15). Catalysed by BirA family transcriptional regulator, biotin operon repressor / biotin---[acetyl-CoA-carboxylase] ligase: GWK91_06205.
* Biotinyl-5'-AMP => Holo-[carboxylase]. Biotinyl-5'-AMP + Apo-[carboxylase] <=> AMP + Holo-[carboxylase] (R05145, EC 6.3.4.15). Catalysed by BirA family transcriptional regulator, biotin operon repressor / biotin---[acetyl-CoA-carboxylase] ligase: GWK91_06205.

The pathway described above: Biotin metabolism - Virgibacillus sp. MSP4-1
KEGG pathway vim00780
Class: Metabolism > Metabolism of cofactors and vitamins
